3,8-divinyl-chlorophyllide a biosynthesis III (aerobic, light independent) in an organism or community that the file does not name
Subsystem of TRUNC_100 (petemeng/metagenomics-best-practices), a genome-scale metabolic model of an organism or community that the file does not name. It holds 7 reactions and 2 genes.

1. Uroporphyrinogen-III carboxy-lyase, EC 4.1.1.37
   4 H+ + UroporphyrinogenIII → 4 CO2 + CoproporphyrinogenIII  (cytosol)
   Genes: TRUNC_100__k141_23338_47

2. Coproporphyrinogen:oxygen oxidoreductase(decarboxylating), EC 1.3.3.3
   2 H+ + O2 + CoproporphyrinogenIII → 2 CO2 + 2 H2O + ProtoporphyrinogenIX  (cytosol)
   Genes: TRUNC_100__k141_32645_5

3. Protoporphyrinogen-IX:oxygen oxidoreductase, EC 1.3.3.4
   3 O2 + 2 ProtoporphyrinogenIX → 6 H2O + 2 Protoporphyrin  (cytosol)

4. protoporphyrinogen oxidase (aerobic), EC 1.3.3.4
   1.5 O2 + ProtoporphyrinogenIX → 3 H2O + Protoporphyrin  (cytosol)

5. protoporphyrinogen oxidase (anaerobic), EC 1.3.3.4
   3 Fumarate + ProtoporphyrinogenIX → Protoporphyrin + 3 Succinate  (cytosol)

6. coproporphyrinogen oxidase, EC 1.3.3.3
   2 H+ + 2 O2 + CoproporphyrinogenIII → 2 CO2 + 2 H2O2 + ProtoporphyrinogenIX  (cytosol)
   Genes: TRUNC_100__k141_32645_5

7. Uroporphyrinogen I carboxy-lyase, EC 4.1.1.37
   4 H+ + UroporphyrinogenI → 4 CO2 + CoproporphyrinogenI  (cytosol)
   Genes: TRUNC_100__k141_23338_47